One subsystem of AGORA2 Streptococcus mitis NCTC 12261, a genome-scale metabolic model of Streptococcus mitis NCTC 12261, version 2.01: 3 reactions and 3 genes.

- L-Glutamate 5-semialdehyde => 1-Pyrroline-5-carboxylate + H2O + H+ in the cytosol. L-Glutamate 5-Semialdehyde Dehydratase (Spontaneous), no gene assigned.
- H+ + Ornithine => CO2 + Putrescine in the cytosol. Ornithine Decarboxylase (EC 4.1.1.17), encoded by g.510.peg.850.
- S-Adenosylmethioninamine + Putrescine => 5-Methylthioadenosine + H+ + Spermidine in the cytosol. Spermidine Synthase (EC 2.5.1.16), encoded by g.510.peg.800 or g.510.peg.1479.

Genes: g.510.peg.850, g.510.peg.800, g.510.peg.1479

Subsystem: Urea cycle